Cardiolipin Biosynthesis CL(14:0/18:1(11Z)/18:2(9Z,12Z)/18:2(9Z,12Z)) (SMP0096822, PW097845)

Organism: Drosophila melanogaster
Category: Metabolic

Summary:
Cardiolipin (CL) is an important component of the inner mitochondrial membrane where it constitutes about 20% of the total lipid composition. It is essential for the optimal function of numerous enzymes that are involved in mitochondrial energy metabolism (Wikipedia). Cardiolipin biosynthesis occurs mainly in the mitochondria, but there also exists an alternative synthesis route for CDP-diacylglycerol that takes place in the endoplasmic reticulum. This second route may supplement this pathway. All membrane-localized enzymes are coloured dark green in the image. First, dihydroxyacetone phosphate (or glycerone phosphate) from glycolysis is used by the cytosolic enzyme glycerol-3-phosphate dehydrogenase [NAD(+)] to synthesize sn-glycerol 3-phosphate. Second, the mitochondrial outer membrane enzyme glycerol-3-phosphate acyltransferase esterifies an acyl-group to the sn-1 position of sn-glycerol 3-phosphate to form 1-acyl-sn-glycerol 3-phosphate (lysophosphatidic acid or LPA). Third, the enzyme 1-acyl-sn-glycerol-3-phosphate acyltransferase converts LPA into phosphatidic acid (PA or 1,2-diacyl-sn-glycerol 3-phosphate) by esterifying an acyl-group to the sn-2 position of the glycerol backbone. PA is then transferred to the inner mitochondrial membrane to continue cardiolipin synthesis. Fourth, magnesium-dependent phosphatidate cytidylyltransferase catalyzes the conversion of PA into CDP-diacylglycerol. Fifth, CDP-diacylglycerol--glycerol-3-phosphate 3-phosphatidyltransferase synthesizes phosphatidylglycerophosphate (PGP). Sixth, phosphatidylglycerophosphatase and protein-tyrosine phosphatase dephosphorylates PGP to form phosphatidylglycerol (PG). Last, cardiolipin synthase catalyzes the synthesis of cardiolipin by transferring a phosphatidyl group from a second CDP-diacylglycerol to PG. It requires a divalent metal cation cofactor.

Proteins:
Phosphatidate cytidylyltransferase (CdsA-RA, B6IDT4); BcDNA.GH07066 (mino, Q9Y137); 1-acyl-sn-glycerol-3-phosphate acyltransferase (Agpat1, Q9VYJ4); Glycerol-3-phosphate dehydrogenase [NAD(+)], cytoplasmic (Gpdh, Q9VML0); CDP-diacylglycerol--glycerol-3-phosphate 3-phosphatidyltransferase (PL D, Q9VE36); Phosphatidylglycerophosphatase and protein-tyrosine phosphatase 1 (PTPMT1, Q9VCI6); Probable cardiolipin synthase (CMP-forming) (CLS, Q9VBN4)

Metabolites:
CDP-DG(14:0/18:1(11Z)); CDP-DG(18:2(9Z,12Z)/18:2(9Z,12Z)); CL(14:0/18:1(11Z)/18:2(9Z,12Z)/18:2(9Z,12Z)); Coenzyme A; Cytidine monophosphate; Cytidine triphosphate; Dihydroxyacetone phosphate; Glycerol 3-phosphate; Hydrogen Ion; LPA(14:0/0:0); NAD; NADH; PA(14:0/18:1(11Z)); PG(14:0/18:1(11Z)); PGP(14:0/18:1(11Z)); Phosphate; Pyrophosphate; Tetradecanoyl-CoA; Water; cis-Vaccenoyl-CoA

Reactions and transport:
1. NADH + Dihydroxyacetone phosphate + Hydrogen Ion => NAD + Glycerol 3-phosphate; enzyme: Glycerol-3-phosphate dehydrogenase [NAD(+)], cytoplasmic (Gpdh)
2. Tetradecanoyl-CoA + Glycerol 3-phosphate => Coenzyme A + LPA(14:0/0:0); enzyme: BcDNA.GH07066 (mino)
3. LPA(14:0/0:0) + cis-Vaccenoyl-CoA => Coenzyme A + PA(14:0/18:1(11Z)); enzyme: 1-acyl-sn-glycerol-3-phosphate acyltransferase (Agpat1)
4. Transport: PA(14:0/18:1(11Z)) [Mitochondrial Outer Membrane] => PA(14:0/18:1(11Z)) [Mitochondrial Inner Membrane]
5. Cytidine triphosphate + PA(14:0/18:1(11Z)) => CDP-DG(14:0/18:1(11Z)) + Pyrophosphate; enzyme: Phosphatidate cytidylyltransferase (CdsA-RA); EC 2.7.7.41
6. CDP-DG(14:0/18:1(11Z)) + Glycerol 3-phosphate => Cytidine monophosphate + PGP(14:0/18:1(11Z)); enzyme: CDP-diacylglycerol--glycerol-3-phosphate 3-phosphatidyltransferase (PL D); EC 2.7.8.5
7. Water + PGP(14:0/18:1(11Z)) => Phosphate + PG(14:0/18:1(11Z)); enzyme: Phosphatidylglycerophosphatase and protein-tyrosine phosphatase 1 (PTPMT1)
8. CDP-DG(18:2(9Z,12Z)/18:2(9Z,12Z)) + PG(14:0/18:1(11Z)) => Cytidine monophosphate + CL(14:0/18:1(11Z)/18:2(9Z,12Z)/18:2(9Z,12Z)); enzyme: Probable cardiolipin synthase (CMP-forming) (CLS)

Linked pathways:
Glycolysis via Dihydroxyacetone phosphate